Organism: Homo sapiens
Category: Metabolic

## Summary
A triglyceride (TG, triacylglycerol, TAG, or triacylglyceride) is an ester derived from glycerol and three fatty acids. Triglycerides are the main constituents of body fat in humans and other animals, as well as vegetable fat. They are also present in the blood to enable the bidirectional transference of adipose fat and blood glucose from the liver, and are a major component of human skin oils. (Wikipedia) De novo biosynthesis of triglycerides is also known as the phosphatidic acid pathway, and it is mainly associated with the liver and adipose tissue. All membrane-localized enzymes are coloured dark green in the image. First, dihydroxyacetone phosphate (or glycerone phosphate) from glycolysis is used by the cytosolic enzyme glycerol-3-phosphate dehydrogenase [NAD(+)] to synthesize sn-glycerol 3-phosphate. Second, the mitochondrial outer membrane enzyme glycerol-3-phosphate acyltransferase esterifies an acyl-group to the sn-1 position of sn-glycerol 3-phosphate to form 1-acyl-sn-glycerol 3-phosphate (lysophosphatidic acid or LPA). The next three steps are localized to the endoplasmic reticulum membrane. The enzyme 1-acyl-sn-glycerol-3-phosphate acyltransferase converts LPA into phosphatidic acid (1,2-diacyl-sn-glycerol 3-phosphate) by esterifying an acyl-group to the sn-2 position of the glycerol backbone. Next, magnesium-dependent phosphatidate phosphatase catalyzes the conversion of phosphatidic acid into diacylglycerol. Last, the enzyme diacylglycerol O-acyltransferase synthesizes triacylglycerol from diacylglycerol and a fatty acyl-CoA.

## Proteins
Glycerol-3-phosphate acyltransferase 1, mitochondrial (GPAM, Q9HCL2); Glycerol-3-phosphate dehydrogenase [NAD(+)], cytoplasmic (GPD1, P21695); 1-acyl-sn-glycerol-3-phosphate acyltransferase alpha (AGPAT1, Q99943); Diacylglycerol O-acyltransferase 1 (DGAT1, O75907); Phosphatidate phosphatase LPIN1 (LPIN1, Q14693)

## Metabolites
Coenzyme A; DG(i-22:0/i-15:0/0:0); Dihydroxyacetone phosphate; Glycerol 3-phosphate; Hydrogen Ion; Isodocosanoyl-CoA; Isopentadecanoyl-CoA; LPA(i-22:0/0:0); NAD; NADH; Octanoyl-CoA; PA(i-22:0/i-15:0); Phosphate; TG(i-22:0/i-15:0/8:0); Water

## Reactions
1. NADH + Dihydroxyacetone phosphate + Hydrogen Ion => NAD + Glycerol 3-phosphate; catalysed by Glycerol-3-phosphate dehydrogenase [NAD(+)], cytoplasmic (GPD1)
2. Isodocosanoyl-CoA + Glycerol 3-phosphate => Coenzyme A + LPA(i-22:0/0:0); catalysed by Glycerol-3-phosphate acyltransferase 1, mitochondrial (GPAM)
3. Isopentadecanoyl-CoA + LPA(i-22:0/0:0) => Coenzyme A + PA(i-22:0/i-15:0); catalysed by 1-acyl-sn-glycerol-3-phosphate acyltransferase alpha (AGPAT1)
4. Water + PA(i-22:0/i-15:0) => Phosphate + DG(i-22:0/i-15:0/0:0); catalysed by Phosphatidate phosphatase LPIN1 (LPIN1)
5. Octanoyl-CoA + DG(i-22:0/i-15:0/0:0) => Coenzyme A + TG(i-22:0/i-15:0/8:0); catalysed by Diacylglycerol O-acyltransferase 1 (DGAT1)

## Linked pathways
Glycolysis via Dihydroxyacetone phosphate

## References
PMID 18238778, PMID 21873652, PMID 16214399, PMID 8944226, PMID 24549054, PMID 7772607, PMID 14702039, PMID 17974005

Pathway: De Novo Triacylglycerol Biosynthesis TG(i-22:0/i-15:0/8:0) (SMP0042200, PW043104)